L-Ndelta-acetylornithine biosynthesis in Mitsuokella multacida DSM 20544
Subsystem of Generated by homology with MetaCyc database (JunGeng/Microbiota-D3), a genome-scale metabolic model of Mitsuokella multacida DSM 20544. It holds 3 reactions and 4 genes.

- 2-oxoglutarate + L-ornithine ⇌ L-glutamate + L-glutamate-5-semialdehyde in the system. ornithine aminotransferase;ornithine delta-transaminase;ornithine delta-aminotransferase;ornithine-delta-aminotransferase (EC 2.6.1.13), encoded by MITSMUL_RS02775 [WP_005839735.1] or MITSMUL_RS06625 [WP_005841132.1].
- ATP + L-glutamate → ADP + gamma-L-glutamyl 5-phosphate in the system. glutamate 5-kinase;gamma-glutamyl kinase (EC 2.7.2.11), encoded by proB [WP_005842596.1].
- gamma-L-glutamyl 5-phosphate + NADPH + H+ → L-glutamate-5-semialdehyde + NADP+ + phosphate in the system. glutamate-5-semialdehyde dehydrogenase;gamma-glutamyl phosphate reductase (EC 1.2.1.41), encoded by MITSMUL_RS10675 [WP_005842598.1].